A KEGG organism pathway
Organism: Pseudoalteromonas sp. NC201 (Prokaryotes > Bacteria > other Gammaproteobacteria > Pseudoalteromonas)
Genes are placed on KEGG's reference pathway by orthology. The organism may not use every step.

Reaction sequence 1:
Step 1: UDP-N-acetyl-alpha-D-glucosamine => UDP-N-acetyl-2-amino-2-deoxy-D-glucuronate. UDP-N-acetyl-alpha-D-glucosamine + 2 NAD+ + H2O <=> UDP-N-acetyl-2-amino-2-deoxy-D-glucuronate + 2 NADH + 2 H+ (R00421, EC 1.1.1.136). Catalysed by UDP-N-acetyl-D-glucosamine/UDP-N-acetyl-D-galactosamine dehydrogenase: wbpA (PNC201_02785).
Step 2: UDP-N-acetyl-2-amino-2-deoxy-D-glucuronate <=> UDP-N-acetyl-D-galactosaminuronic acid (R08706, EC 5.1.3.45). Catalysed by UDP-N-acetylglucosamine/UDP-N-acetyl-alpha-D-glucosaminouronate 4-epimerase: PNC201_02790.
Step 3: From the substrate of step 1: UDP-N-acetyl-alpha-D-glucosamine <=> UDP-N-acetyl-D-galactosamine (R00418, EC 5.1.3.7). Catalysed by UDP-N-acetylglucosamine/UDP-N-acetyl-alpha-D-glucosaminouronate 4-epimerase: PNC201_02790.
Step 4: UDP-N-acetyl-D-galactosamine => UDP-N-acetyl-D-galactosaminuronic acid. UDP-N-acetyl-D-galactosamine + 2 NAD+ + H2O <=> UDP-N-acetyl-D-galactosaminuronic acid + 2 NADH + 2 H+ (R06894, EC 1.1.1.-). Catalysed by UDP-N-acetyl-D-glucosamine/UDP-N-acetyl-D-galactosamine dehydrogenase: wbpA.

Further reactions:
- UDP-N-acetyl-alpha-D-glucosamine => UDP-2-acetamido-2,6-dideoxy-beta-L-arabino-hexos-4-ulose. UDP-N-acetyl-alpha-D-glucosamine <=> UDP-2-acetamido-2,6-dideoxy-beta-L-arabino-hexos-4-ulose + H2O (R09697, EC 4.2.1.115). Catalysed by UDP-N-acetylglucosamine 4,6-dehydratase: pseB (PNC201_05885).
- UDP-N-acetyl-alpha-D-glucosamine => UDP-2-acetamido-4-dehydro-2,6-dideoxyglucose. UDP-N-acetyl-alpha-D-glucosamine <=> UDP-2-acetamido-4-dehydro-2,6-dideoxyglucose + H2O (R10266, EC 4.2.1.135). Catalysed by UDP-N-acetylglucosamine 4,6-dehydratase: pglF (PNC201_02850).
- UDP-glucose => UDP-glucuronate. UDP-glucose + H2O + 2 NAD+ <=> UDP-glucuronate + 2 NADH + 2 H+ (R00286, EC 1.1.1.22). Catalysed by UDPglucose 6-dehydrogenase: ugd (PNC201_17420).
- D-Glucose 1-phosphate => dTDP-glucose. dTTP + D-Glucose 1-phosphate <=> Diphosphate + dTDP-glucose (R02328, EC 2.7.7.24). Catalysed by glucose-1-phosphate thymidylyltransferase: rmlA2 (PNC201_05840).
- D-Glucose 1-phosphate <=> UDP-glucose. UTP + D-Glucose 1-phosphate <=> Diphosphate + UDP-glucose (R00289, EC 2.7.7.9). Catalysed by UTP--glucose-1-phosphate uridylyltransferase: galU2 (PNC201_05605), galU1 (PNC201_02890).
- N-Acetyl-alpha-D-glucosamine 1-phosphate => UDP-N-acetyl-alpha-D-glucosamine. UTP + N-Acetyl-alpha-D-glucosamine 1-phosphate <=> Diphosphate + UDP-N-acetyl-alpha-D-glucosamine (R00416, EC 2.7.7.23). Catalysed by bifunctional UDP-N-acetylglucosamine pyrophosphorylase / glucosamine-1-phosphate N-acetyltransferase: glmU (PNC201_17670).

Other genes on the map:
- galE (PNC201_02465): UDP-glucose 4-epimerase [K01784; EC 5.1.3.2]
- PNC201_17425: UDP-glucose 4-epimerase [K08679; EC 5.1.3.6]

This pathway is O-Antigen nucleotide sugar biosynthesis - Pseudoalteromonas sp. NC201.
KEGG pathway psen00541
Class: Metabolism > Glycan biosynthesis and metabolism

Modules complete in this genome:
- CMP-KDO biosynthesis, ribulose-5P => CMP-KDO (M00063)
- UDP-GalNAcA biosynthesis, UDP-GlcNAc => UDP-GalNAcA (M01036)
